Pentose and glucuronate interconversions in Eubacterium ventriosum ATCC 27560
Subsystem of . (ModelSEED/MicrobiomeNotebooks), a genome-scale metabolic model of Eubacterium ventriosum ATCC 27560. It holds 4 reactions and 3 genes.
The model file names no subsystems; reactions are grouped by the subsystem or pathway that their identifiers have in BiGG, VMH, KEGG or MetaCyc, so a group may be only a fragment of its pathway.

- L-ribulose-5-phosphate ⇌ D-Xylulose5-phosphate in the cytosol. L-ribulose-5-phosphate 4-epimerase (EC 5.1.3.4), encoded by KGLJGB_10995.
- ATP + L-Lyxulose → ADP + H+ + L-Xylulose 1-phosphate in the cytosol. ATP:L-xylulose 1-phosphotransferase (EC 2.7.1.5), encoded by KGLJGB_03700.
- L-Lyxulose ⇌ L-Lyxose in the cytosol. L-lyxose aldose-ketose-isomerase (EC 5.3.1.-), encoded by KGLJGB_03705.
- H2O + 2 NAD + UDP-glucose → 2 NADH + 3 H+ + UDPglucuronate in the cytosol. UDP-glucose:NAD+ 6-oxidoreductase (EC 1.1.1.22), no gene assigned.

Genes: KGLJGB_10995, KGLJGB_03700, KGLJGB_03705